One subsystem of Genome-scale metabolic model for hepatocytes, iHepatocytes2322 (SysBioChalmers/EnzymeConstrained_humanModels), a genome-scale metabolic model of an organism or community that the file does not name: 15 reactions and 11 genes.

- D-xylose + H+ + NADPH <=> NADP+ + xylitol in the cytosol. HMR_4592 (EC 1.1.1.21), encoded by AKR1B1 or AKR1B10.
- NAD+ + xylitol => H+ + L-xylulose + NADH in the cytosol. HMR_4591 (EC 1.1.1.15), encoded by PECR or MECR.
- H+ + L-xylulose + NADPH => NADP+ + xylitol in the cytosol. HMR_4590 (EC 1.1.1.10), encoded by DCXR.
- NAD+ + xylitol => D-xylulose + H+ + NADH in the cytosol. HMR_4593 (EC 1.1.1.9), no gene assigned.
- ADP + D-xylulose-5-phosphate <=> ATP + D-xylulose in the cytosol. HMR_4595 (EC 2.7.1.17), encoded by XYLB.
- H+ + L-xylulose + NADH <=> L-arabitol + NAD+ in the cytosol. HMR_8342, no gene assigned.
- 3-dehydro-L-gulonate <=> CO2 + L-xylulose in the cytosol. HMR_8353, no gene assigned.
- H+ + L-arabinose + NADPH => L-arabitol + NADP+ in the cytosol. HMR_8341 (EC 1.1.1.21, 1.1.1.2), encoded by AKR7A2 or AKR1B1 or AKR1A1.
- glucuronate + H+ + NADPH <=> L-gulonate + NADP+ in the endoplasmic reticulum. HMR_8344, no gene assigned.
- 3-dehydro-L-gulonate + H+ + NADH <=> L-gulonate + NAD+ in the cytosol. HMR_8352, no gene assigned.
- glucuronate + H+ + NADPH <=> L-gulonate + NADP+ in the cytosol. HMR_6537 (EC 1.1.1.2), encoded by AKR1A1.
- ATP + D-ribulose => ADP + ribulose-5-phosphate in the cytosol. HMR_8726, encoded by RBKS.
- H2O + UDP-glucuronate => D-glucuronate 1-phosphate + UMP in the cytosol. HMR_8727 (EC 2.4.1.117), encoded by ALG5.
- D-glucuronate 1-phosphate + H2O => glucuronate + Pi in the cytosol. HMR_8728, no gene assigned.
- H2O + UDP-glucuronate => glucuronate + UDP in the cytosol. HMR_8729 (EC 4.1.1.35), encoded by UXS1.

Genes: DCXR, PECR, MECR, AKR1B1, AKR1B10, XYLB, AKR7A2, AKR1A1, RBKS, ALG5, UXS1

Subsystem: Pentose and glucuronate interconversions